AGORA2 Klebsiella pneumoniae subsp rhinoscleris ATCC 13884: Purine catabolism
Organism: Klebsiella pneumoniae subsp rhinoscleris ATCC 13884
15 reactions and 18 genes.
Reactions are grouped by the subsystem they have in other AGORA2 strains.

1. 5aizc decarboxylase, EC 4.1.1.21
   5-amino-1-(5-phospho-D-ribosyl)imidazole-4-carboxylate + proton -> 5-amino-1-(5-phospho-D-ribosyl)imidazole + Carbon dioxide  (cytoplasm)
   Genes: (BN1223_RS03335 and BN1223_RS03330) or BN1223_RS03330 or BN1223_RS03335
   MetaNetX MNXR81638

2. 5-Hydroxyisourate amidohydrolase
   5-Hydroxyisourate + Water <-> 5-Hydroxy-2-oxo-4-ureido-2,5-dihydro-1H-imidazole-5-carboxylate + proton  (cytoplasm)
   Genes: BN1223_RS21795 or WP_000803506.1

3. Adenosine Deaminase, EC 3.5.4.4
   Adenosine + Water + proton -> Inosine + Ammonium  (cytoplasm)
   Genes: WP_004151209.1 or BN1223_RS17430
   Rhea 24411; KEGG R01560; MetaNetX MNXR95432

4. Purine-Nucleoside Phosphorylase (Inosine), EC 2.4.2.1, 2.4.2.15
   Inosine + hydrogenphosphate <-> Hypoxanthine + alpha-D-Ribose 1-phosphate  (cytoplasm)
   Genes: BN1223_RS18540 or WP_004146031.1
   Rhea 27649; KEGG R01863; MetaNetX MNXR103347

5. Purine-Nucleoside Phosphorylase (Deoxyinosine), EC 2.4.2.1, 2.4.2.4
   Deoxyinosine + hydrogenphosphate <-> 2-Deoxy-D-ribose 1-phosphate + Hypoxanthine  (cytoplasm)
   Genes: BN1223_RS18540 or WP_004146031.1
   Rhea 27753; KEGG R02748; MetaNetX MNXR103348

6. Purine-Nucleoside Phosphorylase (Deoxyadenosine), EC 2.4.2.1
   2-deoxyadenosine + hydrogenphosphate <-> 2-Deoxy-D-ribose 1-phosphate + Adenine  (cytoplasm)
   Genes: BN1223_RS18540 or WP_004146031.1
   Rhea 27745; KEGG R02557; MetaNetX MNXR103344

7. Purine-Nucleoside Phosphorylase (Deoxyguanosine), EC 2.4.2.1, 2.4.2.4
   Deoxyguanosine + hydrogenphosphate <-> 2-Deoxy-D-ribose 1-phosphate + Guanine  (cytoplasm)
   Genes: BN1223_RS18540 or WP_004146031.1
   Rhea 27741; KEGG R01969; MetaNetX MNXR103346

8. Guanine Deaminase, EC 3.5.4.3
   Guanine + Water + proton -> Ammonium + Xanthine  (cytoplasm)
   Genes: WP_004151209.1 or BN1223_RS17430
   Rhea 14668; KEGG R01676; MetaNetX MNXR100464

9. Xanthine phosphoribosyltransferase, reversible, EC 2.4.2.22, 2.4.2.8
   Diphosphate + Xanthosine 5-phosphate <-> 5-Phospho-alpha-D-ribose 1-diphosphate + Xanthine  (cytoplasm)
   Genes: BN1223_RS19305 or BN1223_RS24720 or WP_004145816.1
   MetaNetX MNXR70076

10. Purine-Nucleoside Phosphorylase (Guanosine), EC 2.4.2.1, 2.4.2.15
   Guanosine + hydrogenphosphate <-> Guanine + alpha-D-Ribose 1-phosphate  (cytoplasm)
   Genes: BN1223_RS18540 or WP_004146031.1
   Rhea 13236; KEGG R02147; MetaNetX MNXR103345

11. Purine nucleoside:orthophosphate ribosyltransferase
   Nebularine + hydrogenphosphate <-> Purine + alpha-D-Ribose 1-phosphate  (cytoplasm)
   Genes: WP_004146031.1

12. adenosine hydrolase, EC 3.2.2.8
   Adenosine + Water -> Adenine + D-ribose  (cytoplasm)
   Genes: BN1223_RS18775 or BN1223_RS17180
   MetaNetX MNXR68287

13. Allantoate amidinohydrolase, EC 3.5.3.4
   allantoate + Water <-> (-)-Ureidoglycolate + Urea  (cytoplasm)
   Genes: WP_004142117.1
   MetaNetX MNXR665

14. Guanidinoacetate amidohydrolase
   guanidinoacetic acid + Water <-> Glycine + Urea  (cytoplasm)
   Genes: WP_004140070.1 or WP_004140377.1

15. 5-Nucleotidase (IMP), EC 3.1.3.5, 3.1.3.99
   Water + IMP -> Inosine + hydrogenphosphate  (cytoplasm)
   Genes: BN1223_RS03245 or BN1223_RS24990
   Rhea 27721; KEGG R01126; MetaNetX MNXR102030